antheraxanthinandviolaxanthinbiosynthesis in an organism or community that the file does not name
Subsystem of PlantCoreMetabolism v1.3.0 (cropsinsilico/tissue-specific-FBA-models), a genome-scale metabolic model of an organism or community that the file does not name. It holds 4 reactions and 17 genes.

- 2 Reduced_ferredoxins + CPD1F-130 + 2 H+ + OXYGEN-MOLECULE -> H2O + CPD1F-131 + 2 Oxidized_ferredoxins in the plastid. RXN-7978:NIL (EC 1.14.13.90), encoded by Glyma.13G155200 or Glyma.17G075800 or Glyma.11G055700 or Glyma.14G153300 or Glyma.17G174500 or Glyma.09G000600 or Glyma.04G180600 or Glyma.20G058100 or Glyma.02G289400 or Glyma.14G025600 or Glyma.09G098900 or Glyma.01G186200 or Glyma.15G205900.
- 2 Reduced_ferredoxins + 2 H+ + CPD1F-131 + OXYGEN-MOLECULE -> CPD1F-133 + H2O + 2 Oxidized_ferredoxins in the plastid. RXN-7979:NIL (EC 1.14.13.90), encoded by Glyma.01G186200 or Glyma.17G075800 or Glyma.13G155200 or Glyma.09G000600 or Glyma.14G025600 or Glyma.02G289400 or Glyma.15G205900 or Glyma.20G058100 or Glyma.11G055700 or Glyma.04G180600 or Glyma.17G174500 or Glyma.14G153300 or Glyma.09G098900.
- CPD1F-133 + L-Ascorbate -> H2O + CPD1F-131 + L-DEHYDRO-ASCORBATE in the plastid. RXN-7984:NIL (EC 1.10.99.3), encoded by Glyma.19G251000 or Glyma.08G142900 or Glyma.05G184900 or Glyma.03G253500.
- L-Ascorbate + CPD1F-131 -> CPD1F-130 + H2O + L-DEHYDRO-ASCORBATE in the plastid. RXN-7985:NIL (EC 1.10.99.3), encoded by Glyma.08G142900 or Glyma.05G184900 or Glyma.19G251000 or Glyma.03G253500.

Genes: Glyma.13G155200, Glyma.17G075800, Glyma.11G055700, Glyma.14G153300, Glyma.17G174500, Glyma.09G000600, Glyma.04G180600, Glyma.20G058100, Glyma.02G289400, Glyma.14G025600, Glyma.09G098900, Glyma.01G186200, Glyma.15G205900, Glyma.19G251000, Glyma.08G142900, Glyma.05G184900, Glyma.03G253500